# Caprolactam degradation - Salmonella enterica subsp. enterica serovar Typhimurium DT104
KEGG pathway send00930
Organism: Salmonella enterica subsp. enterica serovar Typhimurium DT104 (Prokaryotes > Bacteria > Enterobacteria > Salmonella)
Genes are placed on KEGG's reference pathway by orthology. The organism may not use every step.
Class: Metabolism > Xenobiotics biodegradation and metabolism

Reactions:
5-Carboxy-2-pentenoyl-CoA => (3S)-3-Hydroxyadipyl-CoA. 5-Carboxy-2-pentenoyl-CoA + H2O <=> (3S)-3-Hydroxyadipyl-CoA (R06942, EC 4.2.1.17). Catalysed by 3-hydroxyacyl-CoA dehydrogenase / enoyl-CoA hydratase / 3-hydroxybutyryl-CoA epimerase: DT104_24441; 3-hydroxyacyl-CoA dehydrogenase / enoyl-CoA hydratase / 3-hydroxybutyryl-CoA epimerase / enoyl-CoA isomerase: fadB (DT104_39961).
(3S)-3-Hydroxyadipyl-CoA => 3-Oxoadipyl-CoA. (3S)-3-Hydroxyadipyl-CoA + NAD+ <=> 3-Oxoadipyl-CoA + NADH + H+ (R06941, EC 1.1.1.35). Catalysed by 3-hydroxyacyl-CoA dehydrogenase / enoyl-CoA hydratase / 3-hydroxybutyryl-CoA epimerase: DT104_24441; 3-hydroxyacyl-CoA dehydrogenase / enoyl-CoA hydratase / 3-hydroxybutyryl-CoA epimerase / enoyl-CoA isomerase: fadB.
